MetaCyc:phytyl diphosphate biosynthesis in an organism or community that the file does not name
Subsystem of Model Exported from COBRA Toolbox (emilpaulitz/PCM), a genome-scale metabolic model of an organism or community that the file does not name. It holds 3 reactions and 10 genes.

reaction | equation | compartment | EC | gene rule | PMID
tetrahydrogeranylgeranyl-diphosphate:NADP+ oxidoreductase | NADPH + H+, proton + Dihydrogeranylgeranyl diphosphate → NADP+ + Tetrahydrogeranylgeranyl diphosphate | chloroplast | 1.3.1.- | At1g03630 or At1g15710 or At1g23740 or At1g74470 or At2g05990 or At3g17810 or At4g13010 or At4g27440 or At5g18660 or At5g54190 | -
phytyl-diphosphate:NADP+ oxidoreductase | NADPH + Tetrahydrogeranylgeranyl diphosphate → NADP+ + 2 H+, proton + [PR010401] Phytyl_diphosphate | chloroplast | 1.3.1.- | At1g03630 or At1g15710 or At1g23740 or At1g74470 or At2g05990 or At3g17810 or At4g13010 or At4g27440 or At5g18660 or At5g54190 | -
dihydrogeranylgeranyl-diphosphate:NADP+ oxidoreductase | NADPH + 4 H+, proton + Geranylgeranyl_diphosphate → NADP+ + Dihydrogeranylgeranyl diphosphate | chloroplast | 1.3.1.- | At1g03630 or At1g15710 or At1g23740 or At1g74470 or At2g05990 or At3g17810 or At4g13010 or At4g27440 or At5g18660 or At5g54190 | -